Pathway: Metabolic pathways - Riemerella anatipestifer RA-CH-1 (part 2 of 5)
KEGG pathway rag01100
Organism: Riemerella anatipestifer RA-CH-1 (Prokaryotes > Bacteria > Bacteroidota > Riemerella)
Projected from a reference pathway through KEGG orthologs, so not all of it need apply to this organism.

Pentose phosphate pathway, non-oxidative phase, fructose-6P => ribose-5P (module M00007, complete in this genome)
4. D-Xylulose 5-phosphate <=> D-Ribulose 5-phosphate. D-Ribulose 5-phosphate <=> D-Xylulose 5-phosphate (R01529, EC 5.1.3.1). Catalysed by ribulose-phosphate 3-epimerase: B739_1203.
5. D-Ribulose 5-phosphate <=> D-Ribose 5-phosphate. D-Ribose 5-phosphate <=> D-Ribulose 5-phosphate (R01056, EC 5.3.1.6). Catalysed by ribose 5-phosphate isomerase B: B739_0711.

Coenzyme A biosynthesis, pantothenate => CoA (module M00120, complete in this genome)
1. Pantothenate <=> D-4'-Phosphopantothenate. ATP + Pantothenate <=> ADP + D-4'-Phosphopantothenate (R03018, EC 2.7.1.33). Catalysed by type III pantothenate kinase: B739_0748.
2. D-4'-Phosphopantothenate <=> (R)-4'-Phosphopantothenoyl-L-cysteine. CTP + D-4'-Phosphopantothenate + L-Cysteine <=> CMP + Diphosphate + (R)-4'-Phosphopantothenoyl-L-cysteine (R04231, EC 6.3.2.5). Catalysed by phosphopantothenoylcysteine decarboxylase / phosphopantothenate---cysteine ligase: B739_0548.
3. (R)-4'-Phosphopantothenoyl-L-cysteine <=> Pantetheine 4'-phosphate. (R)-4'-Phosphopantothenoyl-L-cysteine <=> Pantetheine 4'-phosphate + CO2 (R03269, EC 4.1.1.36). Catalysed by phosphopantothenoylcysteine decarboxylase / phosphopantothenate---cysteine ligase: B739_0548.
4. Pantetheine 4'-phosphate <=> Dephospho-CoA. ATP + Pantetheine 4'-phosphate <=> Diphosphate + Dephospho-CoA (R03035, EC 2.7.7.3). Catalysed by pantetheine-phosphate adenylyltransferase: B739_0292.
5. Dephospho-CoA <=> CoA. ATP + Dephospho-CoA <=> ADP + CoA (R00130, EC 2.7.1.24). Catalysed by dephospho-CoA kinase: B739_0459.

Biotin biosynthesis, pimeloyl-ACP/CoA => biotin (module M00123, complete in this genome)
1. Pimeloyl-[acyl-carrier protein] <=> 8-Amino-7-oxononanoate. Pimeloyl-[acyl-carrier protein] + L-Alanine <=> 8-Amino-7-oxononanoate + Acyl-carrier protein + CO2 (R10124, EC 2.3.1.47). Catalysed by 8-amino-7-oxononanoate synthase: B739_0058.
2. New starting compound: Pimeloyl-CoA <=> 8-Amino-7-oxononanoate. Pimeloyl-CoA + L-Alanine <=> 8-Amino-7-oxononanoate + CoA + CO2 (R03210, EC 2.3.1.47). Catalysed by 8-amino-7-oxononanoate synthase: B739_0058.
3. 8-Amino-7-oxononanoate <=> 7,8-Diaminononanoate. S-Adenosyl-L-methionine + 8-Amino-7-oxononanoate <=> S-Adenosyl-4-methylthio-2-oxobutanoate + 7,8-Diaminononanoate (R03231, EC 2.6.1.62). Catalysed by adenosylmethionine---8-amino-7-oxononanoate aminotransferase: B739_0056.
4. 7,8-Diaminononanoate <=> Dethiobiotin. ATP + 7,8-Diaminononanoate + CO2 <=> ADP + Orthophosphate + Dethiobiotin (R03182, EC 6.3.3.3). Catalysed by dethiobiotin synthetase: B739_0057.
5. Dethiobiotin <=> Biotin. Dethiobiotin + Sulfur donor + 2 S-Adenosyl-L-methionine + 2 e- + 2 H+ <=> Biotin + 2 L-Methionine + 2 5'-Deoxyadenosine (R01078, EC 2.8.1.6). Catalysed by biotin synthase: B739_0566.

Adenine ribonucleotide biosynthesis, IMP => ADP,ATP (module M00049, complete in this genome)
1. IMP <=> N6-(1,2-Dicarboxyethyl)-AMP. GTP + IMP + L-Aspartate <=> GDP + Orthophosphate + N6-(1,2-Dicarboxyethyl)-AMP (R01135, EC 6.3.4.4). Catalysed by adenylosuccinate synthase: B739_1833.
2. N6-(1,2-Dicarboxyethyl)-AMP <=> AMP. N6-(1,2-Dicarboxyethyl)-AMP <=> Fumarate + AMP (R01083, EC 4.3.2.2). Catalysed by adenylosuccinate lyase: B739_1633.
3. AMP <=> ADP. ATP + AMP <=> 2 ADP (R00127, EC 2.7.4.3). Catalysed by adenylate kinase: B739_2049.
4. ADP <=> ATP. ATP + NDP <=> ADP + Nucleoside triphosphate (R00331, EC 2.7.4.6). Catalysed by nucleoside-diphosphate kinase: B739_0154.

CMP-KDO biosynthesis, ribulose-5P => CMP-KDO (module M00063, complete in this genome)
1. D-Ribulose 5-phosphate <=> D-Arabinose 5-phosphate. D-Arabinose 5-phosphate <=> D-Ribulose 5-phosphate (R01530, EC 5.3.1.13). Catalysed by arabinose-5-phosphate isomerase: B739_2024.
2. D-Arabinose 5-phosphate <=> 3-Deoxy-D-manno-octulosonate 8-phosphate. 3-Deoxy-D-manno-octulosonate 8-phosphate + Orthophosphate <=> Phosphoenolpyruvate + D-Arabinose 5-phosphate + H2O (R03254, EC 2.5.1.55). Catalysed by 2-dehydro-3-deoxyphosphooctonate aldolase (KDO 8-P synthase): B739_2160.
3. 3-Deoxy-D-manno-octulosonate 8-phosphate <=> 3-Deoxy-D-manno-octulosonate. 3-Deoxy-D-manno-octulosonate 8-phosphate + H2O <=> 3-Deoxy-D-manno-octulosonate + Orthophosphate (R03350, EC 3.1.3.45). Catalysed by 3-deoxy-D-manno-octulosonate 8-phosphate phosphatase (KDO 8-P phosphatase): B739_0965.
4. 3-Deoxy-D-manno-octulosonate <=> CMP-3-deoxy-D-manno-octulosonate. CTP + 3-Deoxy-D-manno-octulosonate <=> Diphosphate + CMP-3-deoxy-D-manno-octulosonate (R03351, EC 2.7.7.38). Catalysed by 3-deoxy-manno-octulosonate cytidylyltransferase (CMP-KDO synthetase): B739_1199.

C1-unit interconversion, prokaryotes (module M00140, complete in this genome)
1. Tetrahydrofolate <=> 5,10-Methylenetetrahydrofolate. 5,10-Methylenetetrahydrofolate + Glycine + H2O <=> Tetrahydrofolate + L-Serine (R00945, EC 2.1.2.1). Catalysed by glycine hydroxymethyltransferase: B739_1121.
2. 5,10-Methylenetetrahydrofolate <=> 5,10-Methenyltetrahydrofolate. 5,10-Methylenetetrahydrofolate + NADP+ <=> 5,10-Methenyltetrahydrofolate + NADPH (R01220, EC 1.5.1.5). Catalysed by methylenetetrahydrofolate dehydrogenase (NADP+) / methenyltetrahydrofolate cyclohydrolase: B739_1119.
3. 5,10-Methenyltetrahydrofolate <=> 10-Formyltetrahydrofolate. 5,10-Methenyltetrahydrofolate + H2O <=> 10-Formyltetrahydrofolate + H+ (R01655, EC 3.5.4.9). Catalysed by methylenetetrahydrofolate dehydrogenase (NADP+) / methenyltetrahydrofolate cyclohydrolase: B739_1119.
4. 10-Formyltetrahydrofolate <=> Tetrahydrofolate. Tetrahydrofolate + Formate + ATP <=> ADP + Orthophosphate + 10-Formyltetrahydrofolate (R00943, EC 6.3.4.3). Catalysed by formate--tetrahydrofolate ligase: B739_1873.

Glycine cleavage system (module M00621, complete in this genome)
1. Glycine + Lipoylprotein <=> [Protein]-S8-aminomethyldihydrolipoyllysine + CO2 (R03425, EC 1.4.4.2). Catalysed by glycine cleavage system P protein (glycine dehydrogenase): B739_1169.
2. [Protein]-S8-aminomethyldihydrolipoyllysine + Tetrahydrofolate <=> Dihydrolipoylprotein + 5,10-Methylenetetrahydrofolate + Ammonia (R04125, EC 2.1.2.10). Catalysed by glycine cleavage system T protein (aminomethyltransferase): B739_1911.
3. Dihydrolipoylprotein <=> Lipoylprotein. Dihydrolipoylprotein + NAD+ <=> Lipoylprotein + NADH + H+ (R03815, EC 1.8.1.4). Catalysed by dihydrolipoyl dehydrogenase: B739_1214, B739_1540.
4. From the substrate of step 2: Glycine + Tetrahydrofolate <=> Ammonia + 5,10-Methylenetetrahydrofolate. Glycine + Tetrahydrofolate + NAD+ <=> 5,10-Methylenetetrahydrofolate + Ammonia + CO2 + NADH + H+ (R01221, EC 1.4.1.27). Catalysed by glycine cleavage system P protein (glycine dehydrogenase): B739_1169; dihydrolipoyl dehydrogenase: B739_1214, B739_1540; glycine cleavage system T protein (aminomethyltransferase): B739_1911; glycine cleavage system H protein: B739_0340.

Fatty acid biosynthesis, initiation (module M00082, complete in this genome)
1. Acetyl-CoA <=> Malonyl-CoA. ATP + Acetyl-CoA + HCO3- <=> ADP + Orthophosphate + Malonyl-CoA (R00742, EC 6.4.1.2). Catalysed by acetyl-CoA carboxylase, biotin carboxylase subunit: B739_0889; acetyl-CoA carboxylase carboxyl transferase subunit alpha: B739_1031; acetyl-CoA carboxylase carboxyl transferase subunit beta: B739_0957; acetyl-CoA carboxylase biotin carboxyl carrier protein: B739_0888.
2. Malonyl-CoA <=> Malonyl-[acyl-carrier protein]. Malonyl-CoA + Acyl-carrier protein <=> CoA + Malonyl-[acyl-carrier protein] (R01626, EC 2.3.1.39). Catalysed by [acyl-carrier-protein] S-malonyltransferase: B739_0579.
3. From the substrate of step 1: Acetyl-CoA <=> Acetyl-[acyl-carrier protein]. Reaction R01624. No gene is listed for this step.
4. Acetyl-[acyl-carrier protein] + Malonyl-[acyl-carrier protein] <=> Acetoacetyl-[acp]. Reaction R04355 (B739_0059, B739_0911), as in step 1 of module M00083.
* Alternative to steps 3-4: Acetyl-CoA + Malonyl-[acyl-carrier protein] <=> Acetoacetyl-[acp]. Acetyl-CoA + Malonyl-[acyl-carrier protein] <=> Acetoacetyl-[acp] + CoA + CO2 (R10707, EC 2.3.1.180). Catalysed by 3-oxoacyl-[acyl-carrier-protein] synthase III: B739_1898, B739_2073.

dTDP-L-Rha biosynthesis, Glc-1P => dTDP-L-Rha (module M00793, complete in this genome)
1. D-Glucose 1-phosphate <=> dTDP-glucose. dTTP + D-Glucose 1-phosphate <=> Diphosphate + dTDP-glucose (R02328, EC 2.7.7.24). Catalysed by glucose-1-phosphate thymidylyltransferase: B739_0424, B739_1140.
2. dTDP-glucose <=> dTDP-4-oxo-6-deoxy-D-glucose. dTDP-glucose <=> dTDP-4-oxo-6-deoxy-D-glucose + H2O (R06513, EC 4.2.1.46). Catalysed by dTDP-glucose 4,6-dehydratase: B739_1139.
3. dTDP-4-oxo-6-deoxy-D-glucose <=> dTDP-4-dehydro-beta-L-rhamnose (R06514, EC 5.1.3.13). Catalysed by dTDP-4-dehydrorhamnose 3,5-epimerase: B739_1138.
4. dTDP-4-dehydro-beta-L-rhamnose <=> dTDP-L-rhamnose. dTDP-L-rhamnose + NADP+ <=> dTDP-4-dehydro-beta-L-rhamnose + NADPH + H+ (R02777, EC 1.1.1.133). Catalysed by dTDP-4-dehydrorhamnose reductase: B739_0834.

Lipoic acid biosynthesis, plants and bacteria, octanoyl-ACP => dihydrolipoyl-E2/H (module M00881, complete in this genome)
1. Octanoyl-[acp] <=> [Lipoyl-carrier protein E2]-N6-octanoyl-L-lysine. Octanoyl-[acp] + Lipoyl-carrier protein E2 <=> [Lipoyl-carrier protein E2]-N6-octanoyl-L-lysine + Acyl-carrier protein (R12427, EC 2.3.1.181). Catalysed by lipoyl(octanoyl) transferase: B739_1789.
2. [Lipoyl-carrier protein E2]-N6-octanoyl-L-lysine <=> Enzyme N6-(dihydrolipoyl)lysine. [Lipoyl-carrier protein E2]-N6-octanoyl-L-lysine + [Fe-S] cluster scaffold protein carrying a [4Fe-4S]2+ cluster + 2 S-Adenosyl-L-methionine + 2 Reduced [2Fe-2S] ferredoxin + 8 H+ <=> Enzyme N6-(dihydrolipoyl)lysine + [Fe-S] cluster scaffold protein + 2 Hydrogen sulfide + 4 Fe2+ + 2 L-Methionine + 2 5'-Deoxyadenosine + 2 Oxidized [2Fe-2S] ferredoxin (R12423, EC 2.8.1.8). Catalysed by lipoyl synthase: B739_1451.
3. From the substrate of step 1: Octanoyl-[acp] <=> [Glycine cleavage system H]-N6-octanoyl-L-lysine. Octanoyl-[acp] + Glycine cleavage system H <=> [Glycine cleavage system H]-N6-octanoyl-L-lysine + Acyl-carrier protein (R12428, EC 2.3.1.181). Catalysed by lipoyl(octanoyl) transferase: B739_1789.
4. [Glycine cleavage system H]-N6-octanoyl-L-lysine <=> Dihydrolipoylprotein. [Glycine cleavage system H]-N6-octanoyl-L-lysine + [Fe-S] cluster scaffold protein carrying a [4Fe-4S]2+ cluster + 2 S-Adenosyl-L-methionine + 2 Reduced [2Fe-2S] ferredoxin + 8 H+ <=> Dihydrolipoylprotein + [Fe-S] cluster scaffold protein + 2 Hydrogen sulfide + 4 Fe2+ + 2 L-Methionine + 2 5'-Deoxyadenosine + 2 Oxidized [2Fe-2S] ferredoxin (R12424, EC 2.8.1.8). Catalysed by lipoyl synthase: B739_1451.

UDP-GalNAcA biosynthesis, UDP-GlcNAc => UDP-GalNAcA (module M01036, complete in this genome)
1. UDP-N-acetyl-alpha-D-glucosamine <=> UDP-N-acetyl-2-amino-2-deoxy-D-glucuronate. UDP-N-acetyl-alpha-D-glucosamine + 2 NAD+ + H2O <=> UDP-N-acetyl-2-amino-2-deoxy-D-glucuronate + 2 NADH + 2 H+ (R00421, EC 1.1.1.136). Catalysed by UDP-N-acetyl-D-glucosamine/UDP-N-acetyl-D-galactosamine dehydrogenase: B739_1127.
2. UDP-N-acetyl-2-amino-2-deoxy-D-glucuronate <=> UDP-N-acetyl-D-galactosaminuronic acid (R08706, EC 5.1.3.45). Catalysed by UDP-N-acetylglucosamine/UDP-N-acetyl-alpha-D-glucosaminouronate 4-epimerase: B739_1126.
3. From the substrate of step 1: UDP-N-acetyl-alpha-D-glucosamine <=> UDP-N-acetyl-D-galactosamine (R00418, EC 5.1.3.7). Catalysed by UDP-N-acetylglucosamine/UDP-N-acetyl-alpha-D-glucosaminouronate 4-epimerase: B739_1126.
4. UDP-N-acetyl-D-galactosamine <=> UDP-N-acetyl-D-galactosaminuronic acid. UDP-N-acetyl-D-galactosamine + 2 NAD+ + H2O <=> UDP-N-acetyl-D-galactosaminuronic acid + 2 NADH + 2 H+ (R06894, EC 1.1.1.-). Catalysed by UDP-N-acetyl-D-glucosamine/UDP-N-acetyl-D-galactosamine dehydrogenase: B739_1127.

C10-C20 isoprenoid biosynthesis, bacteria (module M00364, complete in this genome)
1. Dimethylallyl diphosphate + Isopentenyl diphosphate <=> Geranyl diphosphate. Dimethylallyl diphosphate + Isopentenyl diphosphate <=> Diphosphate + Geranyl diphosphate (R01658, EC 2.5.1.1). Catalysed by geranylgeranyl diphosphate synthase, type II: B739_1532.
2. Geranyl diphosphate + Isopentenyl diphosphate <=> trans,trans-Farnesyl diphosphate. Geranyl diphosphate + Isopentenyl diphosphate <=> Diphosphate + trans,trans-Farnesyl diphosphate (R02003, EC 2.5.1.10). Catalysed by geranylgeranyl diphosphate synthase, type II: B739_1532.
3. trans,trans-Farnesyl diphosphate + Isopentenyl diphosphate <=> Geranylgeranyl diphosphate. trans,trans-Farnesyl diphosphate + Isopentenyl diphosphate <=> Diphosphate + Geranylgeranyl diphosphate (R02061, EC 2.5.1.29). Catalysed by geranylgeranyl diphosphate synthase, type II: B739_1532.

Phosphatidylethanolamine (PE) biosynthesis, PA => PS => PE (module M00093, complete in this genome)
1. Phosphatidate <=> CDP-diacylglycerol. CTP + Phosphatidate <=> Diphosphate + CDP-diacylglycerol (R01799, EC 2.7.7.41). Catalysed by phosphatidate cytidylyltransferase: B739_0826.
2. CDP-diacylglycerol <=> Phosphatidylserine. CDP-diacylglycerol + L-Serine <=> CMP + Phosphatidylserine (R01800, EC 2.7.8.8). Catalysed by CDP-diacylglycerol---serine O-phosphatidyltransferase: B739_1427.
3. Phosphatidylserine <=> Phosphatidylethanolamine. Phosphatidylserine <=> Phosphatidylethanolamine + CO2 (R02055, EC 4.1.1.65). Catalysed by phosphatidylserine decarboxylase: B739_0827.

GDP-Man biosynthesis, Fru-6P => GDP-Man (module M01000, complete in this genome)
1. D-Fructose 6-phosphate <=> D-Mannose 6-phosphate. D-Mannose 6-phosphate <=> D-Fructose 6-phosphate (R00772, EC 5.3.1.8). Catalysed by mannose-6-phosphate isomerase: B739_0896.
2. D-Mannose 6-phosphate <=> D-Mannose 1-phosphate (R01818, EC 5.4.2.8). Catalysed by phosphomannomutase: B739_0779.
3. D-Mannose 1-phosphate <=> GDP-mannose. GTP + D-Mannose 1-phosphate <=> Diphosphate + GDP-mannose (R00885, EC 2.7.7.13). Catalysed by mannose-1-phosphate guanylyltransferase: B739_0627.

Cysteine biosynthesis, serine => cysteine (module M00021, complete in this genome)
1. L-Serine <=> O-Acetyl-L-serine. L-Serine + Acetyl-CoA <=> O-Acetyl-L-serine + CoA (R00586, EC 2.3.1.30). Catalysed by serine O-acetyltransferase: B739_0238, B739_1018.
2. O-Acetyl-L-serine + Hydrogen sulfide <=> L-Cysteine. O-Acetyl-L-serine + Hydrogen sulfide <=> L-Cysteine + Acetate (R00897, EC 2.5.1.47). Catalysed by cysteine synthase: B739_0237.

Proline degradation, proline => glutamate (module M00970, complete in this genome)
1. L-Proline <=> (S)-1-Pyrroline-5-carboxylate. L-Proline + Quinone <=> (S)-1-Pyrroline-5-carboxylate + Hydroquinone (R01253, EC 1.5.5.2). Catalysed by proline dehydrogenase: B739_0068.
2. (S)-1-Pyrroline-5-carboxylate <=> L-Glutamate 5-semialdehyde. L-Glutamate 5-semialdehyde <=> (S)-1-Pyrroline-5-carboxylate + H2O (R03314). Non-enzymatic.
3. L-Glutamate 5-semialdehyde <=> L-Glutamate. L-Glutamate 5-semialdehyde + NADP+ + H2O <=> L-Glutamate + NADPH + H+ (R13148, EC 1.2.1.88). Catalysed by 1-pyrroline-5-carboxylate dehydrogenase: B739_1179.

UDP-GlcA/GalA biosynthesis, UDP-Glc => UDP-GlcA => UDP-GalA (module M00999, complete in this genome)
1. UDP-glucose <=> UDP-glucuronate. UDP-glucose + H2O + 2 NAD+ <=> UDP-glucuronate + 2 NADH + 2 H+ (R00286, EC 1.1.1.22). Catalysed by UDPglucose 6-dehydrogenase: B739_0382.
2. UDP-glucuronate <=> UDP-D-galacturonate (R01385, EC 5.1.3.6). Catalysed by UDP-glucuronate 4-epimerase: B739_0545.

KDO2-lipid A biosynthesis, Raetz pathway, LpxL-LpxM type (module M00060, partly present)
1. UDP-N-acetyl-alpha-D-glucosamine <=> UDP-3-O-(3-hydroxytetradecanoyl)-N-acetylglucosamine. (3R)-3-Hydroxytetradecanoyl-[acyl-carrier protein] + UDP-N-acetyl-alpha-D-glucosamine <=> Acyl-carrier protein + UDP-3-O-(3-hydroxytetradecanoyl)-N-acetylglucosamine (R04567, EC 2.3.1.129). Catalysed by UDP-N-acetylglucosamine acyltransferase: B739_1323.
2. UDP-3-O-(3-hydroxytetradecanoyl)-N-acetylglucosamine <=> UDP-3-O-(3-hydroxytetradecanoyl)-D-glucosamine. UDP-3-O-(3-hydroxytetradecanoyl)-N-acetylglucosamine + H2O <=> UDP-3-O-(3-hydroxytetradecanoyl)-D-glucosamine + Acetate (R04587, EC 3.5.1.108). Catalysed by UDP-3-O-[3-hydroxymyristoyl] N-acetylglucosamine deacetylase / 3-hydroxyacyl-[acyl-carrier-protein] dehydratase: B739_1322.
3. UDP-3-O-(3-hydroxytetradecanoyl)-D-glucosamine <=> UDP-2,3-bis(3-hydroxytetradecanoyl)glucosamine. UDP-3-O-(3-hydroxytetradecanoyl)-D-glucosamine + (3R)-3-Hydroxytetradecanoyl-[acyl-carrier protein] <=> UDP-2,3-bis(3-hydroxytetradecanoyl)glucosamine + Acyl-carrier protein (R04550, EC 2.3.1.191). Catalysed by UDP-3-O-[3-hydroxymyristoyl] glucosamine N-acyltransferase: B739_1321, B739_1325.
4. UDP-2,3-bis(3-hydroxytetradecanoyl)glucosamine <=> Lipid X. UDP-2,3-bis(3-hydroxytetradecanoyl)glucosamine + H2O <=> UMP + Lipid X (R04549, EC 3.6.1.54). Catalysed by UDP-2,3-diacylglucosamine hydrolase: B739_1038.
5. UDP-2,3-bis(3-hydroxytetradecanoyl)glucosamine + Lipid X <=> Lipid A disaccharide. UDP-2,3-bis(3-hydroxytetradecanoyl)glucosamine + Lipid X <=> UDP + Lipid A disaccharide (R04606, EC 2.4.1.182). Catalysed by lipid-A-disaccharide synthase: B739_1148.
6. Lipid A disaccharide <=> 2,3,2'3'-Tetrakis(3-hydroxytetradecanoyl)-D-glucosaminyl-1,6-beta-D-glucosamine 1,4'-bisphosphate. ATP + Lipid A disaccharide <=> ADP + 2,3,2'3'-Tetrakis(3-hydroxytetradecanoyl)-D-glucosaminyl-1,6-beta-D-glucosamine 1,4'-bisphosphate (R04657, EC 2.7.1.130). Catalysed by tetraacyldisaccharide 4'-kinase: B739_1219.
7. 2,3,2'3'-Tetrakis(3-hydroxytetradecanoyl)-D-glucosaminyl-1,6-beta-D-glucosamine 1,4'-bisphosphate <=> 3-Deoxy-D-manno-octulosonyl-lipid IV(A). 2,3,2'3'-Tetrakis(3-hydroxytetradecanoyl)-D-glucosaminyl-1,6-beta-D-glucosamine 1,4'-bisphosphate + CMP-3-deoxy-D-manno-octulosonate <=> 3-Deoxy-D-manno-octulosonyl-lipid IV(A) + CMP (R04658, EC 2.4.99.12). Catalysed by 3-deoxy-D-manno-octulosonic-acid transferase: B739_0524.
8. 3-Deoxy-D-manno-octulosonyl-lipid IV(A) <=> KDO2-lipid IVA. 3-Deoxy-D-manno-octulosonyl-lipid IV(A) + CMP-3-deoxy-D-manno-octulosonate <=> KDO2-lipid IVA + CMP (R05074, EC 2.4.99.13). Catalysed by 3-deoxy-D-manno-octulosonic-acid transferase: B739_0524.
9. KDO2-lipid IVA <=> Lauroyl-KDO2-lipid IV(A). Dodecanoyl-[acyl-carrier protein] + KDO2-lipid IVA <=> Lauroyl-KDO2-lipid IV(A) + Acyl-carrier protein (R05146, EC 2.3.1.241). Catalysed by Kdo2-lipid IVA lauroyltransferase/acyltransferase: B739_1733.
10. Lauroyl-KDO2-lipid IV(A) <=> KDO2-lipid A. Reaction R05075. No gene is listed for this step.

Lysine biosynthesis, succinyl-DAP pathway, aspartate => lysine (module M00016, partly present)
1. L-Aspartate <=> 4-Phospho-L-aspartate. ATP + L-Aspartate <=> ADP + 4-Phospho-L-aspartate (R00480, EC 2.7.2.4). Catalysed by aspartate kinase: B739_1317; bifunctional aspartokinase / homoserine dehydrogenase 1: B739_0295.
2. 4-Phospho-L-aspartate <=> L-Aspartate 4-semialdehyde. L-Aspartate 4-semialdehyde + Orthophosphate + NADP+ <=> 4-Phospho-L-aspartate + NADPH + H+ (R02291, EC 1.2.1.11). Catalysed by aspartate-semialdehyde dehydrogenase: B739_0816.
3. L-Aspartate 4-semialdehyde <=> (2S,4S)-4-Hydroxy-2,3,4,5-tetrahydrodipicolinate. L-Aspartate 4-semialdehyde + Pyruvate <=> (2S,4S)-4-Hydroxy-2,3,4,5-tetrahydrodipicolinate + H2O (R10147, EC 4.3.3.7). Catalysed by 4-hydroxy-tetrahydrodipicolinate synthase: B739_2094.
4. (2S,4S)-4-Hydroxy-2,3,4,5-tetrahydrodipicolinate <=> 2,3,4,5-Tetrahydrodipicolinate. 2,3,4,5-Tetrahydrodipicolinate + NAD+ + H2O <=> (2S,4S)-4-Hydroxy-2,3,4,5-tetrahydrodipicolinate + NADH + H+ (R04198, EC 1.17.1.8). Catalysed by 4-hydroxy-tetrahydrodipicolinate reductase: B739_1952. Alternatively: 2,3,4,5-Tetrahydrodipicolinate + NADP+ + H2O <=> (2S,4S)-4-Hydroxy-2,3,4,5-tetrahydrodipicolinate + NADPH + H+ (R04199, EC 1.17.1.8). Catalysed by 4-hydroxy-tetrahydrodipicolinate reductase: B739_1952.
5. 2,3,4,5-Tetrahydrodipicolinate <=> N-Succinyl-2-L-amino-6-oxoheptanedioate. Succinyl-CoA + 2,3,4,5-Tetrahydrodipicolinate + H2O <=> CoA + N-Succinyl-2-L-amino-6-oxoheptanedioate (R04365, EC 2.3.1.117). Catalysed by 2,3,4,5-tetrahydropyridine-2,6-dicarboxylate N-succinyltransferase: B739_1934.
6. N-Succinyl-2-L-amino-6-oxoheptanedioate <=> N-Succinyl-LL-2,6-diaminoheptanedioate. N-Succinyl-LL-2,6-diaminoheptanedioate + 2-Oxoglutarate <=> N-Succinyl-2-L-amino-6-oxoheptanedioate + L-Glutamate (R04475, EC 2.6.1.17). Catalysed by acetylornithine/N-succinyldiaminopimelate aminotransferase: B739_0250.
7. N-Succinyl-LL-2,6-diaminoheptanedioate <=> LL-2,6-Diaminoheptanedioate. Reaction R02734. No gene is listed for this step.
8. LL-2,6-Diaminoheptanedioate <=> meso-2,6-Diaminoheptanedioate (R02735, EC 5.1.1.7). Catalysed by diaminopimelate epimerase: B739_1590.
9. meso-2,6-Diaminoheptanedioate <=> L-Lysine. meso-2,6-Diaminoheptanedioate <=> L-Lysine + CO2 (R00451, EC 4.1.1.20). Catalysed by diaminopimelate decarboxylase: B739_0867.

Riboflavin biosynthesis, plants and bacteria, GTP => riboflavin/FMN/FAD (module M00125, partly present)
1. GTP <=> 2,5-Diamino-6-(5-phospho-D-ribosylamino)pyrimidin-4(3H)-one. GTP + 4 H2O <=> Formate + 2,5-Diamino-6-(5-phospho-D-ribosylamino)pyrimidin-4(3H)-one + 2 Orthophosphate (R00425, EC 3.5.4.25). Catalysed by GTP cyclohydrolase II: B739_0417; 3,4-dihydroxy 2-butanone 4-phosphate synthase / GTP cyclohydrolase II: B739_0304.
2. 2,5-Diamino-6-(5-phospho-D-ribosylamino)pyrimidin-4(3H)-one <=> 5-Amino-6-(5'-phosphoribosylamino)uracil. 2,5-Diamino-6-(5-phospho-D-ribosylamino)pyrimidin-4(3H)-one + H2O <=> 5-Amino-6-(5'-phosphoribosylamino)uracil + Ammonia (R03459, EC 3.5.4.26). Catalysed by diaminohydroxyphosphoribosylaminopyrimidine deaminase / 5-amino-6-(5-phosphoribosylamino)uracil reductase: B739_0202.
3. 5-Amino-6-(5'-phosphoribosylamino)uracil <=> 5-Amino-6-(5'-phospho-D-ribitylamino)uracil. 5-Amino-6-(5'-phospho-D-ribitylamino)uracil + NADP+ <=> 5-Amino-6-(5'-phosphoribosylamino)uracil + NADPH + H+ (R03458, EC 1.1.1.193). Catalysed by diaminohydroxyphosphoribosylaminopyrimidine deaminase / 5-amino-6-(5-phosphoribosylamino)uracil reductase: B739_0202.
4. 5-Amino-6-(5'-phospho-D-ribitylamino)uracil <=> 5-Amino-6-(1-D-ribitylamino)uracil. Reaction R07280. No gene is listed for this step.
5. New starting compound: D-Ribulose 5-phosphate <=> L-3,4-Dihydroxybutan-2-one 4-phosphate. D-Ribulose 5-phosphate <=> L-3,4-Dihydroxybutan-2-one 4-phosphate + Formate (R07281, EC 4.1.99.12). Catalysed by 3,4-dihydroxy 2-butanone 4-phosphate synthase / GTP cyclohydrolase II: B739_0304.
6. 5-Amino-6-(1-D-ribitylamino)uracil + L-3,4-Dihydroxybutan-2-one 4-phosphate <=> 6,7-Dimethyl-8-(D-ribityl)lumazine. 5-Amino-6-(1-D-ribitylamino)uracil + L-3,4-Dihydroxybutan-2-one 4-phosphate <=> 6,7-Dimethyl-8-(D-ribityl)lumazine + 2 H2O + Orthophosphate (R04457, EC 2.5.1.78). Catalysed by 6,7-dimethyl-8-ribityllumazine synthase: B739_0674.
7. 6,7-Dimethyl-8-(D-ribityl)lumazine <=> Riboflavin. 2 6,7-Dimethyl-8-(D-ribityl)lumazine <=> Riboflavin + 5-Amino-6-(1-D-ribitylamino)uracil (R00066, EC 2.5.1.9). Catalysed by riboflavin synthase: B739_0884.
8. Riboflavin <=> FMN. ATP + Riboflavin <=> ADP + FMN (R00549, EC 2.7.1.26). Catalysed by riboflavin kinase / FMN adenylyltransferase: B739_0157.
9. FMN <=> FAD. ATP + FMN <=> Diphosphate + FAD (R00161, EC 2.7.7.2). Catalysed by riboflavin kinase / FMN adenylyltransferase: B739_0157.

Menaquinone biosynthesis, chorismate (+ polyprenyl-PP) => menaquinol (module M00116, partly present)
1. Chorismate <=> Isochorismate (R01717, EC 5.4.4.2). Catalysed by isochorismate synthase: B739_0166.
2. Isochorismate <=> 2-Succinyl-5-enolpyruvyl-6-hydroxy-3-cyclohexene-1-carboxylate. Isochorismate + 2-Oxoglutarate <=> 2-Succinyl-5-enolpyruvyl-6-hydroxy-3-cyclohexene-1-carboxylate + CO2 (R08165, EC 2.2.1.9). Catalysed by 2-succinyl-5-enolpyruvyl-6-hydroxy-3-cyclohexene-1-carboxylate synthase: B739_0800.
3. 2-Succinyl-5-enolpyruvyl-6-hydroxy-3-cyclohexene-1-carboxylate <=> (1R,6R)-6-Hydroxy-2-succinylcyclohexa-2,4-diene-1-carboxylate. Reaction R08166. No gene is listed for this step.
4. (1R,6R)-6-Hydroxy-2-succinylcyclohexa-2,4-diene-1-carboxylate <=> 2-Succinylbenzoate. 2-Succinylbenzoate + H2O <=> (1R,6R)-6-Hydroxy-2-succinylcyclohexa-2,4-diene-1-carboxylate (R04031, EC 4.2.1.113). Catalysed by o-succinylbenzoate synthase: B739_1319.
5. 2-Succinylbenzoate <=> 2-Succinylbenzoyl-CoA. ATP + 2-Succinylbenzoate + CoA <=> AMP + Diphosphate + 2-Succinylbenzoyl-CoA (R04030, EC 6.2.1.26). Catalysed by o-succinylbenzoate---CoA ligase: B739_1175.
6. 2-Succinylbenzoyl-CoA <=> 1,4-Dihydroxy-2-naphthoyl-CoA. 2-Succinylbenzoyl-CoA <=> 1,4-Dihydroxy-2-naphthoyl-CoA + H2O (R07263, EC 4.1.3.36). Catalysed by naphthoate synthase: B739_1780.
7. 1,4-Dihydroxy-2-naphthoyl-CoA <=> 1,4-Dihydroxy-2-naphthoate. 1,4-Dihydroxy-2-naphthoyl-CoA + H2O <=> 1,4-Dihydroxy-2-naphthoate + CoA (R07262, EC 3.1.2.28). Catalysed by 1,4-dihydroxy-2-naphthoyl-CoA hydrolase: B739_0167.
8. 1,4-Dihydroxy-2-naphthoate + all-trans-Polyprenyl diphosphate <=> Demethylmenaquinol. all-trans-Polyprenyl diphosphate + 1,4-Dihydroxy-2-naphthoate <=> Demethylmenaquinol + Diphosphate + CO2 (R10757, EC 2.5.1.74). Catalysed by 1,4-dihydroxy-2-naphthoate polyprenyltransferase: B739_1779.
9. Demethylmenaquinol <=> Menaquinol. Demethylmenaquinol + S-Adenosyl-L-methionine <=> Menaquinol + S-Adenosyl-L-homocysteine (R09736, EC 2.1.1.163). Catalysed by demethylmenaquinone methyltransferase / 2-methoxy-6-polyprenyl-1,4-benzoquinol methylase: B739_2075.

Methionine biosynthesis, aspartate => homoserine => methionine (module M00017, partly present)
1. L-Aspartate <=> 4-Phospho-L-aspartate. Reaction R00480 (B739_1317, B739_0295), as in step 1 of module M00016.
2. 4-Phospho-L-aspartate <=> L-Aspartate 4-semialdehyde. Reaction R02291 (B739_0816), as in step 2 of module M00016.
3. L-Aspartate 4-semialdehyde <=> L-Homoserine. L-Homoserine + NAD+ <=> L-Aspartate 4-semialdehyde + NADH + H+ (R01773, EC 1.1.1.3). Catalysed by bifunctional aspartokinase / homoserine dehydrogenase 1: B739_0295. Alternatively: L-Homoserine + NADP+ <=> L-Aspartate 4-semialdehyde + NADPH + H+ (R01775, EC 1.1.1.3). Catalysed by bifunctional aspartokinase / homoserine dehydrogenase 1: B739_0295.
4. L-Homoserine <=> O-Succinyl-L-homoserine. Succinyl-CoA + L-Homoserine <=> CoA + O-Succinyl-L-homoserine (R01777, EC 2.3.1.46). Catalysed by homoserine O-acetyltransferase/O-succinyltransferase: B739_0294.
5. O-Succinyl-L-homoserine <=> L-Cystathionine. Reaction R03260. No gene is listed for this step.
6. From the product of step 3: L-Homoserine <=> O-Phospho-L-homoserine. Reaction R01771. No gene is listed for this step.
7. O-Phospho-L-homoserine <=> L-Cystathionine. Reaction R13363. No gene is listed for this step.
8. L-Cystathionine <=> L-Homocysteine. Reaction R01286. No gene is listed for this step.
9. L-Homocysteine <=> L-Methionine. 5-Methyltetrahydrofolate + L-Homocysteine <=> Tetrahydrofolate + L-Methionine (R00946, EC 2.1.1.13). Catalysed by 5-methyltetrahydrofolate--homocysteine methyltransferase: B739_0061, B739_0063. Alternatively: 5-Methyltetrahydropteroyltri-L-glutamate + L-Homocysteine <=> Tetrahydropteroyltri-L-glutamate + L-Methionine (R04405, EC 2.1.1.14). Catalysed by 5-methyltetrahydropteroyltriglutamate--homocysteine methyltransferase: B739_1504.

Thiamine biosynthesis, prokaryotes, AIR (+ DXP/tyrosine) => TMP/TPP (module M00127, partly present)
1. Sulfur-carrier protein <=> Adenylyl-[sulfur-carrier protein]. Reaction R07459. No gene is listed for this step.
2. Adenylyl-[sulfur-carrier protein] <=> Thiocarboxy-[sulfur-carrier protein]. Reaction R07461. No gene is listed for this step.
3. New starting compound: L-Tyrosine <=> Iminoglycine. L-Tyrosine + S-Adenosyl-L-methionine + Reduced acceptor <=> Iminoglycine + 4-Cresol + 5'-Deoxyadenosine + L-Methionine + Acceptor (R10246, EC 4.1.99.19). Catalysed by 2-iminoacetate synthase: B739_1583.
4. 1-Deoxy-D-xylulose 5-phosphate + Iminoglycine + Thiocarboxy-[sulfur-carrier protein] <=> 2-[(2R,5Z)-2-Carboxy-4-methylthiazol-5(2H)-ylidene]ethyl phosphate. 1-Deoxy-D-xylulose 5-phosphate + Iminoglycine + Thiocarboxy-[sulfur-carrier protein] <=> 2-[(2R,5Z)-2-Carboxy-4-methylthiazol-5(2H)-ylidene]ethyl phosphate + Sulfur-carrier protein + 2 H2O (R10247, EC 2.8.1.10). Catalysed by thiazole synthase: B739_1584.
5. 2-[(2R,5Z)-2-Carboxy-4-methylthiazol-5(2H)-ylidene]ethyl phosphate <=> 2-(2-Carboxy-4-methylthiazol-5-yl)ethyl phosphate. Reaction R09977. No gene is listed for this step.
6. New starting compound: Aminoimidazole ribotide <=> 4-Amino-2-methyl-5-(phosphooxymethyl)pyrimidine. Aminoimidazole ribotide + S-Adenosyl-L-methionine <=> 4-Amino-2-methyl-5-(phosphooxymethyl)pyrimidine + 5'-Deoxyadenosine + L-Methionine + Formate + CO (R03472, EC 4.1.99.17). Catalysed by phosphomethylpyrimidine synthase: B739_1588.
7. 4-Amino-2-methyl-5-(phosphooxymethyl)pyrimidine <=> 4-Amino-5-hydroxymethyl-2-methylpyrimidine diphosphate. ATP + 4-Amino-2-methyl-5-(phosphooxymethyl)pyrimidine <=> ADP + 4-Amino-5-hydroxymethyl-2-methylpyrimidine diphosphate (R04509, EC 2.7.4.7). Catalysed by hydroxymethylpyrimidine/phosphomethylpyrimidine kinase: B739_1581.
8. 4-Amino-5-hydroxymethyl-2-methylpyrimidine diphosphate + 2-(2-Carboxy-4-methylthiazol-5-yl)ethyl phosphate <=> Thiamin monophosphate. 4-Amino-5-hydroxymethyl-2-methylpyrimidine diphosphate + 2-(2-Carboxy-4-methylthiazol-5-yl)ethyl phosphate <=> Thiamin monophosphate + Diphosphate + CO2 (R10712, EC 2.5.1.3). Catalysed by thiamine-phosphate pyrophosphorylase: B739_1530, B739_1585, B739_1587.
9. Thiamin monophosphate <=> Thiamin diphosphate. ATP + Thiamin monophosphate <=> ADP + Thiamin diphosphate (R00617, EC 2.7.4.16). Catalysed by thiamine-monophosphate kinase: B739_0564.

Reductive acetyl-CoA pathway (Wood-Ljungdahl pathway) (module M00377, partly present)
1. CO2 <=> CO. Reaction R07157. No gene is listed for this step.
2. From the substrate of step 1: CO2 <=> Formate. Reaction R00134 or R12754. No gene is listed for this step.
3. Formate + Tetrahydrofolate <=> 10-Formyltetrahydrofolate. Reaction R00943 (B739_1873), as in step 4 of module M00140.
4. 10-Formyltetrahydrofolate <=> 5,10-Methenyltetrahydrofolate. Reaction R01655 (B739_1119), as in step 3 of module M00140.
5. 5,10-Methenyltetrahydrofolate <=> 5,10-Methylenetetrahydrofolate. Reaction R01220 (B739_1119), as in step 2 of module M00140.
6. 5,10-Methylenetetrahydrofolate <=> 5-Methyltetrahydrofolate. 5-Methyltetrahydrofolate + NAD+ <=> 5,10-Methylenetetrahydrofolate + NADH + H+ (R07168, EC 1.5.1.54). Catalysed by methylenetetrahydrofolate reductase (NADH): B739_0060.
